One subsystem of AGORA2 Pseudomonas aeruginosa DK2, a genome-scale metabolic model of Pseudomonas aeruginosa DK2, version 2.01: 26 reactions and 32 genes.
Reactions are grouped by the subsystem they have in other AGORA2 strains.

reaction | equation | compartment | EC | gene rule | PMID
S-Adenosyl-L-methionine:zymosterol C-methyltransferase | S-Adenosyl-L-methionine + zymosterol <=> S-Adenosyl-L-homocysteine + Fecosterol + H+ | cytoplasm | - | WP_003110588.1 or WP_003117224.1 or PADK2_RS01730 | -
S-Adenosyl-L-methionine: Cycloartenol Methyltransferase | S-Adenosyl-L-methionine + Cycloartenol <=> 24-Methylenecycloartanol + S-Adenosyl-L-homocysteine + H+ | cytoplasm | - | WP_003110588.1 or WP_003117224.1 or PADK2_RS01730 | -
S-Adenosyl-L-methionine:cytochrome-c-L-lysine N6-methyltransferase | Protein N6,N6-dimethyl-L-lysine + S-Adenosyl-L-methionine <=> Protein N6,N6,N6-trimethyl-L-lysine + S-Adenosyl-L-homocysteine | cytoplasm | - | PADK2_RS08535 | -
S-Adenosyl-L-methionine:calmodulin-L-lysine N6-methyltransferase | S-Adenosyl-L-methionine + Calmodulin L-lysine <=> S-Adenosyl-L-homocysteine + Calmodulin N6-methyl-L-lysine + H+ | cytoplasm | - | PADK2_RS08535 | -
S-adenosyl-L-methionine:16-methoxy-2,3-dihydro-3-hydroxytabersonine N-methyltransferase | 16-Methoxy-2,3-dihydro-3-hydroxytabersonine + S-Adenosyl-L-methionine <=> S-Adenosyl-L-homocysteine + Deacetoxyvindoline + H+ | cytoplasm | - | PADK2_RS25100 or PADK2_RS17705 or WP_003087450.1 or WP_003095147.1 | -
S-Adenosyl-L-methionine:5,7,4-trihydroxyflavone 4-O-methyltransferase | S-Adenosyl-L-methionine + Apigenin <=> Acacetin + S-Adenosyl-L-homocysteine + H+ | cytoplasm | - | PADK2_RS29475 | -
Deoxylimonate A-ring-lactonohydrolase | Deoxylimonate + H2O <=> Deoxylimononic acid D-ring-lactone + H+ | cytoplasm | - | PADK2_RS07845 or PADK2_RS01550 or WP_003117454.1 | -
hydroxycinnamoyl-CoA:anthocyanidin 3,5-diglucoside 5-O-glucoside-6-O-hydroxycinnamoyltransferase | Caffeoyl-CoA + Pelargonidin 3,5-di-beta-D-glucoside <=> CoA + H+ + Pelargonidin 3-glucoside 5-caffeoylglucoside | cytoplasm | - | PADK2_RS29505 | -
hydroxycinnamoyl-CoA:anthocyanidin 3,5-diglucoside 5-O-glucoside-6-O-hydroxycinnamoyltransferase | Caffeoyl-CoA + Delphinidin 3,5-diglucoside <=> CoA + Delphinidin 3-glucoside 5-caffoyl-glucoside + H+ | cytoplasm | - | PADK2_RS29505 | -
hydroxycinnamoyl-CoA:anthocyanidin 3,5-diglucoside 5-O-glucoside-6-O-hydroxycinnamoyltransferase | 4-coumaroyl-CoA(4-) + Pelargonidin 3,5-di-beta-D-glucoside <=> Pelargonidin 3-O-beta-D-glucoside 5-O-(6-coumaroyl-beta-D-glucoside) + CoA | cytoplasm | - | PADK2_RS29505 | -
hydroxycinnamoyl-CoA:anthocyanidin 3,5-diglucoside 5-O-glucoside-6-O-hydroxycinnamoyltransferase | 4-coumaroyl-CoA(4-) + Delphinidin 3,5-diglucoside <=> Delphinidin 3-O-beta-D-glucoside 5-O-(6-coumaroyl-beta-D-glucoside) + CoA | cytoplasm | - | PADK2_RS29505 | -
hydroxycinnamoyl-CoA:anthocyanidin 3,5-diglucoside 5-O-glucoside-6-O-hydroxycinnamoyltransferase | Caffeoyl-CoA + Cyanin <=> Cyanidin 3-glucoside 5-caffeoylglucoside + CoA + H+ | cytoplasm | - | PADK2_RS29505 | -
hydroxycinnamoyl-CoA:anthocyanidin 3,5-diglucoside 5-O-glucoside-6-O-hydroxycinnamoyltransferase | 4-coumaroyl-CoA(4-) + Cyanin <=> Cyanidin 3-O-beta-D-glucoside 5-O-(6-coumaroyl-beta-D-glucoside) + CoA | cytoplasm | - | PADK2_RS29505 | -
Kievitone-hydrate hydro-lyase | Kievitone hydrate <=> H2O + Kievitone | cytoplasm | - | PADK2_RS17890 or PADK2_RS16735 | -
(R)-limonene,NADPH: oxygen oxidoreductase (6-hydroxylating) | H+ + (+)-Limonene + NADPH + O2 => H2O + NADP+ + (4S,6R)-trans-Carveol | cytoplasm | - | WP_003158669.1 | -
Malonyl-CoA:cinnamoyl-CoA malonyltransferase (cyclizing) | Cinnamoyl-CoA + 2 H+ + 3 Malonyl-CoA <=> 4 CO2 + 4 CoA + Pinosylvin | cytoplasm | - | PADK2_RS24590 | -
Malonyl-CoA:anthranilate N-malonyltransferase | anthranilate + Malonyl-CoA <=> CoA + N-Malonylanthranilate | cytoplasm | - | PADK2_RS06075 or WP_003092431.1 | -
4-Methylcatechol:oxygen 1,2-oxidoreductase(decyclizing) | 4-Methylcatechol + O2 <=> 3-Methyl-cis,cis-muconate + 2 H+ | cytoplasm | - | PADK2_RS12765 or WP_003089863.1 | -
(R)-mandelate:NAD+ 2-oxidoreductase | NAD+ + (R)-Mandelate <=> Benzoylformate + H+ + NADH | cytoplasm | - | PADK2_RS08825 or PADK2_RS07805 or WP_003111187.1 | -
Feruloyl-CoA:quinate O-(hydroxycinnamoyl)transferase | Feruloyl-CoA + Quinate <=> CoA + H+ + O-Feruloylquinate | cytoplasm | - | PADK2_RS21035 | -
quercetin:oxygen 2,3-oxidoreductase (decyclizing) | O2 + Quercetin <=> 2-Protocatechoylphloroglucinolcarboxylate + carbon monoxide | cytoplasm | - | WP_003116349.1 or WP_003116397.1 | -
(R)-(+)-Citronellal:NAD+ Oxidoreductase | H2O + NAD+ + (R)-(+)-Citronellal <=> Citronellate + 2 H+ + NADH | cytoplasm | - | PADK2_RS08825 or WP_003111187.1 or PADK2_RS07805 | -
(S)-(-)-Citronellal:NAD+ Oxidoreductase | H2O + NAD+ + (S)-3,7-Dimethyloct-6-enal <=> Citronellate + 2 H+ + NADH | cytoplasm | - | PADK2_RS08825 or PADK2_RS07805 or WP_003111187.1 | -
thiomorpholine-3-carboxylate:NADP+ 5,6-oxidoreductase | NADP+ + Thiomorpholine 3-carboxylate <=> 3,4-Dehydrothiomorpholine-3-carboxylate + H+ + NADPH | cytoplasm | - | WP_003082483.1 or PADK2_RS13530 or PADK2_RS07095 or WP_003089470.1 | -
thiomorpholine-3-carboxylate:NAD+ 5,6-oxidoreductase | NAD+ + Thiomorpholine 3-carboxylate <=> 3,4-Dehydrothiomorpholine-3-carboxylate + H+ + NADH | cytoplasm | - | WP_003089470.1 or PADK2_RS13530 or PADK2_RS07095 or WP_003082483.1 | -
UDPglucose:gibberellin 2-O-beta-D-glucosyltransferase | Gibberellin 3 + UDPglucose <=> Gibberellin 2-O-beta-D-glucoside + H+ + UDP | cytoplasm | - | WP_023121572.1 | -

Genes: WP_003110588.1, WP_003117224.1, PADK2_RS01730, PADK2_RS08535, PADK2_RS07845, PADK2_RS01550, WP_003117454.1, PADK2_RS29505, PADK2_RS17890, PADK2_RS16735, WP_003158669.1, PADK2_RS24590, PADK2_RS06075, WP_003092431.1, PADK2_RS12765, WP_003089863.1, PADK2_RS25100, PADK2_RS17705, WP_003087450.1, WP_003095147.1, PADK2_RS08825, PADK2_RS07805, WP_003111187.1, PADK2_RS21035, WP_003116349.1, WP_003116397.1, PADK2_RS29475, WP_003082483.1, PADK2_RS13530, PADK2_RS07095, WP_003089470.1, WP_023121572.1

Subsystem: Flavonoid, isoflavonoid, and polyphenol metabolism